One subsystem of 380_genome (pavan-kumar-s/community_modelling), a genome-scale metabolic model of an organism or community that the file does not name: 6 reactions and 2 genes.

1. 4-Coumarate:CoA ligase (AMP-forming), EC 6.2.1.12
   ATP + CoA + 4-Coumarate -> PPi + H+ + AMP + 4-Coumaroyl-CoA  (cytosol)
   Genes: NODE_5_125105_123012

2. Caffeate:CoA ligase (AMP-forming), EC 6.2.1.12
   ATP + CoA + Caffeate -> PPi + H+ + AMP + Caffeoyl-CoA  (cytosol)
   Genes: NODE_5_125105_123012

3. Ferulate:CoA ligase (AMP-forming), EC 6.2.1.34
   ATP + CoA + Ferulate -> PPi + H+ + AMP + Feruloyl-CoA  (cytosol)
   Genes: NODE_5_125102_123012

4. Sinapate:CoA ligase (AMP-forming), EC 6.2.1.12
   ATP + CoA + Sinapate -> PPi + H+ + AMP + Sinapoyl-CoA  (cytosol)
   Genes: NODE_5_125105_123012

5. trans-Cinnamate:CoA ligase (AMP-forming), EC 6.2.1.12
   ATP + CoA + (E)-Cinnamate -> PPi + H+ + AMP + Cinnamoyl-CoA  (cytosol)
   Genes: NODE_5_125105_123012

6. 4-coumarate:CoA ligase (AMP-forming), EC 6.2.1.12
   ATP + CoA + 5-Hydroxyferulate -> PPi + AMP + 5-Hydroxyferuloyl-CoA  (cytosol)
   Genes: NODE_5_125105_123012

Genes: NODE_5_125105_123012, NODE_5_125102_123012

Subsystem: curcuminoid biosynthesis